Cardiolipin Biosynthesis CL(13:0/13:0/14:0/24:0) (SMP0303071, PW308714)

Organism: Mus musculus
Category: Metabolite Pathway / Metabolic
Propagated by homology from PW226752

Reactions among these elements
1. Dihydroxyacetone phosphate + NADH => Glycerol 3-phosphate + NAD; enzyme: Glycerol-3-phosphate dehydrogenase [NAD(+)], cytoplasmic (Gpd1)

Proteins
Glycerol-3-phosphate dehydrogenase [NAD(+)], cytoplasmic (Gpd1, P13707); Glycerol-3-phosphate dehydrogenase [NAD(+)], cytoplasmic (Gpd1, Q5DTS5); 1-Acyl-sn-glycerol-3-phosphate acyltransferase epsilon (Agpat5, Q9D1E8); 1-acyl-sn-glycerol-3-phosphate acyltransferase epsilon (Agpat5, Q8CGN6); Phosphatidate cytidylyltransferase 2 (Cds2, Q99L43); Phosphatidate cytidylyltransferase 2 (Cds2, Q6NSU1); CDP-diacylglycerol--glycerol-3-phosphate 3-phosphatidyltransferase, mitochondrial (Pgs1, Q8BHF7); CDP-diacylglycerol--glycerol-3-phosphate 3-phosphatidyltransferase, mitochondrial (Pgs1, Q8R4R7); Phosphatidylglycerophosphatase and protein-tyrosine phosphatase 1 (Ptpmt1, Q66GT5); Phosphatidylglycerophosphatase and protein-tyrosine phosphatase 1 (Ptpmt1, Q9D622); Glycerol-3-phosphate acyltransferase; Cardiolipin synthase

Genes in the diagram
Gpam, Crls1

Metabolites
CDP-DG(14:0/24:0); Coenzyme A; Cytidine monophosphate; Cytidine triphosphate; Dihydroxyacetone phosphate; Glycerol 3-phosphate; Hydrogen Ion; NAD; NADH; PG(16:0/16:0); Phosphate; Pyrophosphate; Tridecanoyl-CoA; Water

Summary
Cardiolipin (CL) is an important component of the inner mitochondrial membrane where it constitutes about 20% of the total lipid composition. It is essential for the optimal function of numerous enzymes that are involved in mitochondrial energy metabolism (Wikipedia). Cardiolipin biosynthesis occurs mainly in the mitochondria, but there also exists an alternative synthesis route for CDP-diacylglycerol that takes place in the endoplasmic reticulum. This second route may supplement this pathway. All membrane-localized enzymes are coloured dark green in the image. First, dihydroxyacetone phosphate (or glycerone phosphate) from glycolysis is used by the cytosolic enzyme glycerol-3-phosphate dehydrogenase [NAD(+)] to synthesize sn-glycerol 3-phosphate. Second, the mitochondrial outer membrane enzyme glycerol-3-phosphate acyltransferase esterifies an acyl-group to the sn-1 position of sn-glycerol 3-phosphate to form 1-acyl-sn-glycerol 3-phosphate (lysophosphatidic acid or LPA). Third, the enzyme 1-acyl-sn-glycerol-3-phosphate acyltransferase converts LPA into phosphatidic acid (PA or 1,2-diacyl-sn-glycerol 3-phosphate) by esterifying an acyl-group to the sn-2 position of the glycerol backbone. PA is then transferred to the inner mitochondrial membrane to continue cardiolipin synthesis. Fourth, magnesium-dependent phosphatidate cytidylyltransferase catalyzes the conversion of PA into CDP-diacylglycerol. Fifth, CDP-diacylglycerol--glycerol-3-phosphate 3-phosphatidyltransferase synthesizes phosphatidylglycerophosphate (PGP). Sixth, phosphatidylglycerophosphatase and protein-tyrosine phosphatase dephosphorylates PGP to form phosphatidylglycerol (PG). Last, cardiolipin synthase catalyzes the synthesis of cardiolipin by transferring a phosphatidyl group from a second CDP-diacylglycerol to PG. It requires a divalent metal cation cofactor.

References
PMID 3027100, PMID 3755721, PMID 3015943, PMID 1721057, PMID 16682971, PMID 16141072